Organism: Rattus norvegicus
Category: Metabolite Pathway / Metabolic
Propagated by homology from SMP0020505

Description:
A triglyceride (TG, triacylglycerol, TAG, or triacylglyceride) is an ester derived from glycerol and three fatty acids. Triglycerides are the main constituents of body fat in humans and other animals, as well as vegetable fat. They are also present in the blood to enable the bidirectional transference of adipose fat and blood glucose from the liver, and are a major component of human skin oils. (Wikipedia) De novo biosynthesis of triglycerides is also known as the phosphatidic acid pathway, and it is mainly associated with the liver and adipose tissue. All membrane-localized enzymes are coloured dark green in the image. First, dihydroxyacetone phosphate (or glycerone phosphate) from glycolysis is used by the cytosolic enzyme glycerol-3-phosphate dehydrogenase [NAD(+)] to synthesize sn-glycerol 3-phosphate. Second, the mitochondrial outer membrane enzyme glycerol-3-phosphate acyltransferase esterifies an acyl-group to the sn-1 position of sn-glycerol 3-phosphate to form 1-acyl-sn-glycerol 3-phosphate (lysophosphatidic acid or LPA). The next three steps are localized to the endoplasmic reticulum membrane. The enzyme 1-acyl-sn-glycerol-3-phosphate acyltransferase converts LPA into phosphatidic acid (1,2-diacyl-sn-glycerol 3-phosphate) by esterifying an acyl-group to the sn-2 position of the glycerol backbone. Next, magnesium-dependent phosphatidate phosphatase catalyzes the conversion of phosphatidic acid into diacylglycerol. Last, the enzyme diacylglycerol O-acyltransferase synthesizes triacylglycerol from diacylglycerol and a fatty acyl-CoA.

Reactions among these elements:
1. Dihydroxyacetone phosphate + NADH => Glycerol 3-phosphate + NAD; catalysed by Glycerol-3-phosphate dehydrogenase [NAD(+)], cytoplasmic
2. Tetracosanoyl-CoA   + Glycerol 3-phosphate => Coenzyme A + LysoPA(24:0/0:0); catalysed by Glycerol-3-phosphate acyltransferase (Gpat2)
3. LysoPA(24:0/0:0) + Osbondoyl-CoA => Coenzyme A + PA(24:0/22:5(4Z,7Z,10Z,13Z,16Z)); catalysed by 1-Acyl-sn-glycerol-3-phosphate acyltransferase
4. PA(24:0/22:5(4Z,7Z,10Z,13Z,16Z)) + Water => DG(24:0/22:5(4Z,7Z,10Z,13Z,16Z)/0:0) + Phosphate; catalysed by Phosphatidate phosphatase
5. DG(24:0/22:5(4Z,7Z,10Z,13Z,16Z)/0:0) + Adrenoyl-CoA => TG(24:0/22:5(4Z,7Z,10Z,13Z,16Z)/22:4(7Z,10Z,13Z,16Z)) + Coenzyme A; catalysed by Diacylglycerol O-acyltransferase

Proteins:
Glycerol-3-phosphate dehydrogenase [NAD(+)], cytoplasmic (Gpd1, Q5I0F4)

Metabolites:
Adrenoyl-CoA; Coenzyme A; DG(24:0/22:5(4Z,7Z,10Z,13Z,16Z)/0:0); Dihydroxyacetone phosphate; Glycerol 3-phosphate; Hydrogen Ion; LysoPA(24:0/0:0); NAD; NADH; Osbondoyl-CoA; PA(24:0/22:5(4Z,7Z,10Z,13Z,16Z)); Phosphate; Tetracosanoyl-CoA  ; TG(24:0/22:5(4Z,7Z,10Z,13Z,16Z)/22:4(7Z,10Z,13Z,16Z)); Water

References:
PMID 15057822, PMID 22673903

Pathway: De Novo Triacylglycerol Biosynthesis TG(24:0/22:5(4Z,7Z,10Z,13Z,16Z)/22:4(7Z,10Z,13Z,16Z)) (SMP0170321)